Pathway: Nitrogen cycle - Salegentibacter sp. T436
KEGG pathway salt01310
Organism: Salegentibacter sp. T436 (Prokaryotes > Bacteria > Bacteroidota > Salegentibacter)
Projected from a reference pathway through KEGG orthologs, so not all of it need apply to this organism.
Only part of this genome's gene assignments is listed here.
Class: Pathway map

Assimilatory nitrate reduction, nitrate => ammonia (module M00531, partly present)
(1) Nitrate => Nitrite. Nitrite + H2O + 2 Oxidized ferredoxin <=> Nitrate + 2 Reduced ferredoxin (R00791, EC 1.7.7.2). Catalysed by ferredoxin-nitrate reductase: AO058_11215.
(2) Nitrite => Ammonia. Ammonia + 3 NAD+ + 2 H2O <=> Nitrite + 3 NADH + 3 H+ (R00787, EC 1.7.1.15). Catalysed by nitrite reductase (NADH) large subunit: AO058_11245; nitrite reductase (NADH) small subunit: AO058_11240.

Further reactions
* Nitrous oxide => Nitrogen. Nitrogen + 2 Ferricytochrome c + H2O <=> Nitrous oxide + 2 Ferrocytochrome c + 2 H+ (R02804, EC 1.7.2.4). Catalysed by nitrous-oxide reductase: AO058_08570.
